Xylene degradation in Salmonella typhimurium (strain SL1344)
Subsystem of Path2Models BMID000000140711, a genome-scale metabolic model of Salmonella typhimurium (strain SL1344). It holds 4 reactions and 5 genes.
The model assigns no subsystems; reactions are grouped by the KEGG pathway of their KEGG reaction, so a group may be only a fragment of its pathway. Arrows are two-way because the pipeline did not curate directions.

- H(+) + NADH(2-) + acetyl-CoA(4-) ⇌ CoA + acetaldehyde + NAD(+) in the intracellular. acetaldehyde:NAD+ oxidoreductase (CoA-acetylating) (EC 1.2.1.10), encoded by SL1344_1680 or SL1344_2426 or MetaCyc_GH9O_1491_MONOMER.
- H(+) + NADH(2-) + propionyl-CoA(4-) ⇌ CoA + NAD(+) + propanal in the intracellular. propanal:NAD+ oxidoreductase (CoA-acylating) (EC 1.2.1.10, 1.2.1.27), encoded by SL1344_2027.
- pyruvate + propanal ⇌ 4-hydroxy-2-oxohexanoate in the intracellular. R05298 (EC 4.1.3.-, 4.1.3.39), no gene assigned.
- 2-Hydroxy-cis-hex-2,4-dienoate + H2O ⇌ 4-hydroxy-2-oxohexanoate in the intracellular. R05297 (EC 4.2.1.132, 4.2.1.80), encoded by MetaCyc_GH9O_2444_MONOMER.

Genes: SL1344_1680, SL1344_2426, MetaCyc_GH9O_1491_MONOMER, SL1344_2027, MetaCyc_GH9O_2444_MONOMER